AGORA2 Salmonella enterica subsp enterica serovar Enteritidis str 648901 16 16: Nucleotide interconversion
Organism: Salmonella enterica subsp enterica serovar Enteritidis str 648901 16 16
85 reactions and 72 genes.

1. 2,3-Cyclic UMP 3-nucleotidohydrolase (23PDE2), EC 3.1.4.16
   2,3-cyclic UMP(1-) + H2O => 3-UMP(2-) + H+  (cytosol)
   Genes: WP_000589389.1 or SEEE1616_RS45395
   MetaNetX MNXR34

2. 2,3-Cyclic CMP 3-nucleotidohydrolase (23PDE4), EC 3.1.4.16
   2,3-Cyclic CMP + H2O => 3-cmp + H+  (cytosol)
   Genes: SEEE1616_RS45395 or WP_000589389.1
   MetaNetX MNXR35

3. 2,3-Cyclic AMP 3-nucleotidohydrolase (23PDE7), EC 3.1.4.16
   2,3-Cyclic AMP + H2O => 3-AMP(2-) + H+  (cytosol)
   Genes: WP_000589389.1 or SEEE1616_RS45395
   MetaNetX MNXR36

4. 2,3-Cyclic GMP 3-nucleotidohydrolase (23PDE9), EC 3.1.4.16
   2,3-Cyclic GMP + H2O => 3-GMP + H+  (cytosol)
   Genes: SEEE1616_RS45395 or WP_000589389.1
   MetaNetX MNXR37

5. Adenylate Kinase (ADK1), EC 2.7.4.3
   AMP + ATP <=> 2 ADP  (cytosol)
   Genes: 984234.3.1369_17.peg
   Rhea 12976; KEGG R00127; MetaNetX MNXR95450

6. Adentylate Kinase (GTP) (ADK3), EC 2.7.4.10, 2.7.4.4
   AMP + GTP <=> ADP + GDP  (cytosol)
   Genes: 984234.3.1369_17.peg
   MetaNetX MNXR95452

7. Adenylate Cyclase (ADNCYC), EC 4.6.1.1
   ATP => 3,5-cyclic AMP(1-) + Diphosphate  (cytosol)
   Genes: (WP_000281718.1 or SEEE1616_RS35970 or SEEE1616_RS34130) or (WP_000281718.1 or SEEE1616_RS34130 or SEEE1616_RS35970)
   Rhea 15392; KEGG R00089; MetaNetX MNXR95444

8. 3, 5-Cyclic-Nucleotide Phosphodiesterase (PDE1), EC 3.1.4.17, 3.1.4.53
   3,5-cyclic AMP(1-) + H2O => AMP + H+  (cytosol)
   Genes: SEEE1616_RS36050
   Rhea 25280; KEGG R00191; MetaNetX MNXR95886

9. ADPribose Diphosphatase (ADPRDP), EC 3.6.1.13
   ADPribose + H2O => AMP + 2 H+ + alpha-D-Ribose 5-phosphate  (cytosol)
   Genes: SEEE1616_RS36040
   MetaNetX MNXR95480

10. AMP nucleosidase (AMPN), EC 3.2.2.4
   AMP + H2O => Adenine + alpha-D-Ribose 5-phosphate  (cytosol)
   Genes: WP_000428191.1 or SEEE1616_RS32925
   MetaNetX MNXR68363

11. Purine-Nucleoside Phosphorylase (Adenosine) (PUNP1), EC 2.4.2.1
   Adenosine + phosphate <=> Adenine + alpha-D-Ribose 1-phosphate  (cytosol)
   Genes: SEEE1616_RS41280 or SEEE1616_RS28535 or (WP_001119748.1 or WP_000224865.1)
   Rhea 27645; KEGG R01561; MetaNetX MNXR103343

12. Purine-Nucleoside Phosphorylase (Xanthosine) (PUNP7), EC 2.4.2.-, 2.4.2.1
   phosphate + xanthosine <=> alpha-D-Ribose 1-phosphate + Xanthine  (cytosol)
   Genes: SEEE1616_RS41280 or SEEE1616_RS28535 or (WP_001119748.1 or WP_000224865.1)
   Rhea 27641; KEGG R02297; MetaNetX MNXR103349

13. Ap4A hydrolase (AP4AH), EC 3.6.1.41
   P(1),P(4)-bis(5-adenosyl) tetraphosphate(4-) + H2O => 2 ADP + 2 H+  (cytosol)
   Genes: SEEE1616_RS40560
   MetaNetX MNXR734

14. 3, 5-Bisphosphate Nucleotidase (BPNT), EC 3.1.3.7, 3.1.3.97
   H2O + adenosine 3,5-bismonophosphate(4-) => AMP + phosphate  (cytosol)
   Genes: SEEE1616_RS45390 or WP_001241922.1
   Rhea 10043; KEGG R00188; MetaNetX MNXR96321

15. 3,5-Cyclic-nucleotide 5-nucleotidohydrolase (CNNH)
   3,5-Cyclic nucleotide + H2O <=> Nucleoside 5-phosphate  (cytosol)
   Genes: SEEE1616_RS36050

16. ATPcytidine 5-Phosphotransferase (CYTDK1), EC 2.7.1.213, 2.7.1.48
   ATP + Cytidine => ADP + CMP + H+  (cytosol)
   Genes: SEEE1616_RS43385 or WP_000132082.1 or (WP_000806786.1 or SEEE1616_RS37070)
   Rhea 24677; KEGG R00513; MetaNetX MNXR97041

17. cytidine kinase (GTP) (CYTDK2), EC 2.7.1.213, 2.7.1.48
   Cytidine + GTP => CMP + GDP + H+  (cytosol)
   Genes: SEEE1616_RS43385 or WP_000132082.1 or (WP_000806786.1 or SEEE1616_RS37070)
   Rhea 28165; KEGG R00517; MetaNetX MNXR97042

18. Cytidylate Kinase (CMP) (CYTK1), EC 2.7.4.14, 2.7.4.25
   ATP + CMP <=> ADP + CDP  (cytosol)
   Genes: SEEE1616_RS38335 or WP_000125007.1
   Rhea 11603; KEGG R00512; MetaNetX MNXR97047

19. adenylate kinase (CTP) (ADK5)
   AMP + CTP <=> ADP + CDP  (cytosol)
   Genes: 984234.3.1369_17.peg

20. Nucleoside-Diphosphate Kinase (ATP:CDP) (NDPK3), EC 2.7.4.6
   ATP + CDP <=> ADP + CTP  (cytosol)
   Genes: SEEE1616_RS27740 or WP_000963846.1
   Rhea 25240; KEGG R00570; MetaNetX MNXR101936

21. dCTP deaminase (DCTPD2), EC 3.5.4.13
   CTP + H2O + H+ => Ammonium + UTP  (cytosol)
   Genes: SEEE1616_RS43380 or WP_001234783.1
   MetaNetX MNXR82167

22. CTP Synthase (NH3) (CTPS1), EC 6.3.4.2
   ATP + Ammonium + UTP => ADP + CTP + 2 H+ + phosphate  (cytosol)
   Genes: SEEE1616_RS37210 or (SEEE1616_RS41970 or WP_000207646.1)
   Rhea 16600; KEGG R00571; MetaNetX MNXR96944

23. ribonucleoside-triphosphate reductase (CTP) (RNTR3), EC 1.17.4.2
   CTP + Reduced thioredoxin => dCTP + H2O + Oxidized thioredoxin  (cytosol)
   Genes: SEEE1616_RS45250
   KEGG R02022; MetaNetX MNXR104076

24. adenylate kinase (dCTP) (ADK8)
   AMP + dCTP <=> ADP + dCDP  (cytosol)
   Genes: 984234.3.1369_17.peg

25. Cytidylate Kinase (dCMP) (CYTK2), EC 2.7.4.13, 2.7.4.14, 2.7.4.25
   ATP + dCMP <=> ADP + dCDP  (cytosol)
   Genes: SEEE1616_RS38335 or WP_000125007.1
   Rhea 25097; KEGG R01665; MetaNetX MNXR97053

26. Nucleoside-Diphosphate Kinase (ATP:dCDP) (NDPK7), EC 2.7.4.6
   ATP + dCDP <=> ADP + dCTP  (cytosol)
   Genes: SEEE1616_RS27740 or WP_000963846.1
   Rhea 27681; KEGG R02326; MetaNetX MNXR101939

27. dCTP deaminase (DCTPD), EC 3.5.4.13
   dCTP + H2O + H+ => dUTP + Ammonium  (cytosol)
   Genes: SEEE1616_RS43380 or WP_001234783.1
   Rhea 22683; KEGG R02325; MetaNetX MNXR97201

28. adenylate kinase (dUTP) (ADK11)
   AMP + dUTP <=> ADP + dUDP  (cytosol)
   Genes: 984234.3.1369_17.peg

29. Nucleoside-Diphosphate Kinase (ATP:dUDP) (NDPK6), EC 2.7.4.6
   ATP + dUDP <=> ADP + dUTP  (cytosol)
   Genes: SEEE1616_RS27740 or WP_000963846.1
   Rhea 28585; KEGG R02331; MetaNetX MNXR101938

30. ATP:dUMP Phosphotransferase (URIDK3), EC 3.2.1.18
   ATP + dUMP <=> ADP + dUDP  (cytosol)
   Genes: SEEE1616_RS30195 or WP_000046966.1
   MetaNetX MNXR70065

31. UTPcytidine 5-phosphotransferase (CYTDK4), EC 2.7.1.48
   Cytidine + UTP => CMP + H+ + UDP  (cytosol)
   Genes: SEEE1616_RS43385 or WP_000132082.1 or (WP_000806786.1 or SEEE1616_RS37070)
   MetaNetX MNXR73672

32. Nucleoside-Diphosphate Kinase (ATP:UDP) (NDPK2), EC 2.7.4.6
   ATP + UDP <=> ADP + UTP  (cytosol)
   Genes: 984234.3.492_16.peg
   Rhea 25101; KEGG R00156; MetaNetX MNXR101935

33. ribonucleoside-triphosphate reductase (UTP) (RNTR4), EC 1.17.4.2
   Reduced thioredoxin + UTP => dUTP + H2O + Oxidized thioredoxin  (cytosol)
   Genes: SEEE1616_RS45250
   KEGG R02023; MetaNetX MNXR104079

34. Uridine triphosphate:AMP phosphotransferase (UTPATPT), EC 2.7.4.10
   AMP + UTP <=> ADP + UDP  (cytosol)
   Genes: 984234.3.1369_17.peg
   MetaNetX MNXR73615

35. Ribonucleoside-Diphosphate Reductase (CDP) (RNDR3), EC 1.17.4.1
   CDP + Reduced thioredoxin => dCDP + H2O + Oxidized thioredoxin  (cytosol)
   Genes: SEEE1616_RS42440 or (SEEE1616_RS38875 and SEEE1616_RS38885 and SEEE1616_RS38880) or SEEE1616_RS42435
   KEGG R02024; MetaNetX MNXR104064

36. Deoxyguanylate Kinase (dGMP:ATP) (DGK1), EC 2.7.4.12, 2.7.4.13, 2.7.4.8
   ATP + dGMP <=> ADP + dGDP  (cytosol)
   Genes: (SEEE1616_RS30195 or WP_000046966.1) or (WP_000046966.1 or SEEE1616_RS30195)
   Rhea 12700; KEGG R02090; MetaNetX MNXR97320

37. adenylate kinase (dGTP) (ADK9)
   AMP + dGTP <=> ADP + dGDP  (cytosol)
   Genes: 984234.3.1369_17.peg

38. Nucleoside-Diphosphate Kinase (ATP:dGDP) (NDPK5), EC 2.7.4.6
   ATP + dGDP <=> ADP + dGTP  (cytosol)
   Genes: SEEE1616_RS27740 or WP_000963846.1
   Rhea 27693; KEGG R01857; MetaNetX MNXR96118

39. Nucleoside triphosphate tripolyhydrolase (NTPTP1), EC 3.1.5.1
   dGTP + H2O => Deoxyguanosine + triphosphate(5-)  (cytosol)
   Genes: WP_000146451.1
   MetaNetX MNXR69563

40. adenylate kinase (Inorganic triphosphate) (ADK2), EC 2.7.4.3
   AMP + triphosphate(5-) <=> ADP + Diphosphate  (cytosol)
   Genes: SEEE1616_RS31820 or WP_001220237.1
   MetaNetX MNXR480

41. Deoxyuridine Kinase (ATP:Deoxyuridine) (DURIK1), EC 2.7.1.145, 2.7.1.21
   ATP + Deoxyuridine => ADP + dUMP + H+  (cytosol)
   Genes: (WP_000068095.1 or SEEE1616_RS33235) or WP_001173663.1
   Rhea 28209; KEGG R02099; MetaNetX MNXR97817

42. Thymidylate Synthase (TMDS), EC 2.1.1.45
   dUMP + 5,10-Methylenetetrahydrofolate => 7,8-Dihydrofolate + dTMP  (cytosol)
   Genes: 984234.3.2504_20.peg
   KEGG R02101; MetaNetX MNXR104889

43. DTMP Kinase (DTMPK), EC 2.7.4.12, 2.7.4.13, 2.7.4.9
   ATP + dTMP => ADP + dTDP  (cytosol)
   Genes: WP_000535396.1 or SEEE1616_RS26035
   Rhea 13520; KEGG R02094; MetaNetX MNXR97804

44. adenylate kinase (dTTP) (ADK10)
   AMP + dTTP <=> ADP + dTDP  (cytosol)
   Genes: 984234.3.1369_17.peg

45. Nucleoside-Diphosphate Kinase (ATP:dTDP) (NDPK4), EC 2.7.4.6
   ATP + dTDP <=> ADP + dTTP  (cytosol)
   Genes: SEEE1616_RS27740 or WP_000963846.1
   Rhea 27685; KEGG R02093; MetaNetX MNXR101937

46. Deoxyuridine Phosphorylase (DURIPP), EC 2.4.2.1, 2.4.2.2, 2.4.2.3, 2.4.2.4
   Deoxyuridine + phosphate <=> 2-Deoxy-D-ribose 1-phosphate + uracil  (cytosol)
   Genes: SEEE1616_RS41280 or (WP_000224865.1 or WP_001119748.1)
   Rhea 22827; KEGG R02484; MetaNetX MNXR97818

47. guanosine-5-triphosphate,3-diphosphate diphosphatase (GTPDPDP), EC 3.6.1.40
   Guanosine 3-diphosphate 5-triphosphate + H2O => H+ + phosphate + Guanosine 3,5-bis(diphosphate)  (cytosol)
   Genes: WP_001089447.1 or SEEE1616_RS34595
   MetaNetX MNXR69191

48. guanosine-3,5-bis(diphosphate) 3-diphosphatase (PPGPPDP), EC 3.1.7.2
   H2O + Guanosine 3,5-bis(diphosphate) => GDP + Diphosphate  (cytosol)
   Genes: SEEE1616_RS37170 or SEEE1616_RS30185
   MetaNetX MNXR69771

49. Inosine hydrolase (INSH), EC 3.2.2.8
   H2O + Inosine => Hypoxanthine + D-ribose  (cytosol)
   Genes: SEEE1616_RS40895 or WP_001114514.1
   MetaNetX MNXR69281

50. Nucleoside-Diphosphate Kinase (ATP:GDP) (NDPK1), EC 2.7.4.6
   ATP + GDP <=> ADP + GTP  (cytosol)
   Genes: SEEE1616_RS27740 or WP_000963846.1
   Rhea 27689; KEGG R00330; MetaNetX MNXR96119

51. Nucleoside-Diphosphate Kinase (ATP:DIDP) (NDPK10), EC 2.7.4.6
   ATP + dIDP <=> ADP + dITP(4-)  (cytosol)
   Genes: WP_000963846.1
   Rhea 30942; KEGG R03530; MetaNetX MNXR101934

52. ATP:nucleoside-phosphate phosphotransferase (NPPH)
   ATP + Nucleoside phosphate <=> ADP + Nucleoside diphosphate  (cytosol)
   Genes: SEEE1616_RS30195 or WP_000046966.1

53. 5-Nucleotidase (dAMP) (NTD6), EC 3.1.3.5, 3.1.3.89
   dAMP(2-) + H2O => 2-deoxyadenosine + phosphate  (cytosol)
   Genes: SEEE1616_RS40990 or SEEE1616_RS47990 or SEEE1616_RS31790 or SEEE1616_RS27245
   Rhea 29374; KEGG R02088; MetaNetX MNXR102036

54. Deoxyadenosine Deaminase (DADA), EC 3.5.4.4
   2-deoxyadenosine + H2O + H+ => Deoxyinosine + Ammonium  (cytosol)
   Genes: WP_000565571.1 or SEEE1616_RS38100
   Rhea 28193; KEGG R02556; MetaNetX MNXR97076

55. 5-Nucleotidase (AMP) (NTD7), EC 3.1.3.5
   AMP + H2O => Adenosine + phosphate  (cytosol)
   Genes: SEEE1616_RS27245 or SEEE1616_RS47990 or SEEE1616_RS40990 or SEEE1616_RS31790
   Rhea 29378; KEGG R00183; MetaNetX MNXR102037

56. Adenosine Kinase (ADNK1), EC 2.7.1.20, 2.7.1.74
   Adenosine + ATP => ADP + AMP + H+  (cytosol)
   Genes: WP_001270913.1 or SEEE1616_RS40830
   Rhea 20827; KEGG R00185; MetaNetX MNXR95456

57. 5-Nucleotidase (dGMP) (NTD8), EC 3.1.3.5, 3.1.3.89
   dGMP + H2O => Deoxyguanosine + phosphate  (cytosol)
   Genes: SEEE1616_RS27245 or SEEE1616_RS47990 or SEEE1616_RS40990 or SEEE1616_RS31790
   Rhea 29382; KEGG R01968; MetaNetX MNXR102038

58. 3, 5-Cyclic-Nucleotide Phosphodiesterase (PDE4), EC 3.1.4.17, 3.1.4.35
   3,5-cyclic GMP(1-) + H2O => GMP + H+  (cytosol)
   Genes: SEEE1616_RS36050
   Rhea 16960; KEGG R01234; MetaNetX MNXR100078

59. Guanylate Kinase (GMP:ATP) (GK1), EC 2.7.4.8
   ATP + GMP <=> ADP + GDP  (cytosol)
   Genes: (SEEE1616_RS30195 or WP_000046966.1) or (WP_000046966.1 or SEEE1616_RS30195)
   Rhea 20783; KEGG R00332; MetaNetX MNXR100144

60. guanylate kinase (GMPdATP) (GK2), EC 2.7.4.8
   dATP + GMP <=> dADP + GDP  (cytosol)
   Genes: WP_000046966.1 or SEEE1616_RS30195
   MetaNetX MNXR69139

61. adenylate kinase (dATP) (ADK7)
   AMP + dATP <=> ADP + dADP  (cytosol)
   Genes: 984234.3.1369_17.peg

62. Nucleoside-Diphosphate Kinase (ATP:dADP) (NDPK8), EC 2.7.4.6
   ATP + dADP <=> ADP + dATP  (cytosol)
   Genes: SEEE1616_RS27740 or WP_000963846.1
   Rhea 27677; KEGG R01137; MetaNetX MNXR101940

63. ATP:AMP Phosphotransferase Ec:2.7.4.11 (r0345)
   ATP + dAMP(2-) <=> ADP + dADP  (cytosol)
   Genes: SEEE1616_RS31820 or WP_001220237.1
   MetaNetX MNXR68634

64. GMP Reductase (GMPR), EC 1.7.1.7
   GMP + 2 H+ + NADPH => IMP + NADP+ + Ammonium  (cytosol)
   Genes: 984234.3.3355.peg
   Rhea 17188; KEGG R01134; MetaNetX MNXR100382

65. Adenylosuccinate Synthase (ADSS), EC 6.3.4.4
   L-aspartate + GTP + IMP => N6-(1,2-Dicarboxyethyl)-AMP + GDP + 2 H+ + phosphate  (cytosol)
   Genes: 984234.3.4432.peg
   Rhea 15756; KEGG R01135; MetaNetX MNXR95495

66. IMP Dehydrogenase (IMPD), EC 1.1.1.205
   H2O + IMP + NAD+ => H+ + NADH + Xanthosine 5-phosphate  (cytosol)
   Genes: 984234.3.187_19.peg
   Rhea 11711; KEGG R01130; MetaNetX MNXR100830

67. GMP Synthase (GMPS2), EC 6.3.5.2
   ATP + L-glutamine + H2O + Xanthosine 5-phosphate => AMP + L-glutamate + GMP + 2 H+ + Diphosphate  (cytosol)
   Genes: 984234.3.186_17.peg
   Rhea 11683; KEGG R01231; MetaNetX MNXR100384

68. 5-Nucleotidase (GMP) (NTD9), EC 3.1.3.5
   GMP + H2O => Guanosine + phosphate  (cytosol)
   Genes: SEEE1616_RS47990 or SEEE1616_RS40990 or SEEE1616_RS31790 or SEEE1616_RS27245
   Rhea 27717; KEGG R01227; MetaNetX MNXR100381

69. Guanosine ribohydrolase (GNNUC), EC 3.2.2.1
   Guanosine + H2O => Guanine + D-ribose  (cytosol)
   Genes: SEEE1616_RS40895
   MetaNetX MNXR69180

70. guanosine kinase (GSNK), EC 2.7.1.73
   ATP + Guanosine => ADP + GMP + H+  (cytosol)
   Genes: SEEE1616_RS31805
   MetaNetX MNXR2817

71. Guanosine Aminohydrolase (r1384), EC 3.5.4.15
   Guanosine + H2O + H+ <=> Ammonium + xanthosine  (cytosol)
   Genes: SEEE1616_RS43180
   KEGG R02145; MetaNetX MNXR105466

72. Xanthosine hydrolase (XTSNH), EC 3.2.2.8
   H2O + xanthosine => D-ribose + Xanthine  (cytosol)
   Genes: SEEE1616_RS40895
   MetaNetX MNXR70077

73. 5-Nucleotidase (XMP) (NTD10), EC 3.1.3.5
   H2O + Xanthosine 5-phosphate => phosphate + xanthosine  (cytosol)
   Genes: SEEE1616_RS31790 or SEEE1616_RS47990 or SEEE1616_RS40990 or SEEE1616_RS27245
   Rhea 28533; KEGG R02719; MetaNetX MNXR102029

74. Ribonucleoside-Diphosphate Reductase (ADP) (RNDR1), EC 1.17.4.1
   ADP + Reduced thioredoxin => dADP + H2O + Oxidized thioredoxin  (cytosol)
   Genes: SEEE1616_RS42440 or (SEEE1616_RS38875 and SEEE1616_RS38885 and SEEE1616_RS38880) or SEEE1616_RS42435
   KEGG R02017; MetaNetX MNXR104060

75. Ribonucleoside-Diphosphate Reductase (GDP) (RNDR2), EC 1.17.4.1
   GDP + Reduced thioredoxin => dGDP + H2O + Oxidized thioredoxin  (cytosol)
   Genes: SEEE1616_RS42440 or (SEEE1616_RS38875 and SEEE1616_RS38885 and SEEE1616_RS38880) or SEEE1616_RS42435
   KEGG R02019; MetaNetX MNXR104062

76. Ribonucleoside-Diphosphate Reductase (UDP) (RNDR4), EC 1.17.4.1
   Reduced thioredoxin + UDP => dUDP + H2O + Oxidized thioredoxin  (cytosol)
   Genes: SEEE1616_RS42440 or (SEEE1616_RS38880 and SEEE1616_RS38885 and SEEE1616_RS38875) or SEEE1616_RS42435
   KEGG R02018; MetaNetX MNXR104066

77. ribonucleoside-triphosphate reductase (ATP) (RNTR1), EC 1.17.4.2
   ATP + Reduced thioredoxin => dATP + H2O + Oxidized thioredoxin  (cytosol)
   Genes: SEEE1616_RS45250
   KEGG R02014; MetaNetX MNXR104070

78. ribonucleoside-triphosphate reductase (GTP) (RNTR2), EC 1.17.4.2
   GTP + Reduced thioredoxin => dGTP + H2O + Oxidized thioredoxin  (cytosol)
   Genes: SEEE1616_RS45250
   KEGG R02020; MetaNetX MNXR104073

79. Sulfate Adenylyltransferase (SADT), EC 2.7.7.4
   ATP + H+ + sulfate => 5-adenylyl sulfate(2-) + Diphosphate  (cytosol)
   Genes: 984234.3.2587_10.peg or 984234.3.2588_9.peg or 984234.3.2589_9.peg
   KEGG R00529; MetaNetX MNXR104240

80. Adenylyl-Sulfate Kinase (ADSK), EC 2.7.1.25
   5-adenylyl sulfate(2-) + ATP => ADP + H+ + Phosphoadenosine phosphosulfate  (cytosol)
   Genes: 984234.3.2590.peg
   Rhea 24155; KEGG R00509; MetaNetX MNXR95159

81. 3, 5-Bisphosphate Nucleotidase (Paps) (BPNT2), EC 3.1.3.7
   H2O + Phosphoadenosine phosphosulfate => 5-adenylyl sulfate(2-) + phosphate  (cytosol)
   Genes: WP_001241922.1
   KEGG R00508; MetaNetX MNXR96322

82. Thymidine Kinase (ATP:Thymidine) (TMDK1), EC 2.7.1.145, 2.7.1.21
   ATP + Thymidine => ADP + dTMP + H+  (cytosol)
   Genes: (WP_000068095.1 or SEEE1616_RS33235) or WP_001173663.1
   KEGG R01567; MetaNetX MNXR104885

83. UMP Kinase (UMPK), EC 2.7.4.14, 2.7.4.22, 2.7.4.4
   ATP + UMP <=> ADP + UDP  (cytosol)
   Genes: (WP_001220237.1 or SEEE1616_RS31820) or (SEEE1616_RS30195 or WP_000046966.1)
   KEGG R00158; MetaNetX MNXR105118

84. ITPcytidine 5-phosphotransferase (CYTDK3), EC 2.7.4.14
   Cytidine + ITP(3-) => CMP + H+ + IDP(3-)  (cytosol)
   Genes: (WP_000125007.1 or SEEE1616_RS38335) or (WP_000806786.1 or SEEE1616_RS37070)
   MetaNetX MNXR73711

85. Nucleoside-Diphosphate Kinase (ATP:IDP) (NDPK9), EC 2.7.4.6
   ATP + IDP(3-) <=> ADP + ITP(3-)  (cytosol)
   Genes: SEEE1616_RS27740 or WP_000963846.1
   Rhea 30350; KEGG R00722; MetaNetX MNXR101941